1-Acyl-sn-glycero-3-phosphoglycerol (N-C16:0) metabolism (SMP0677627)

Organism: Aeromonas media WS
Category: Metabolite Pathway / Metabolic
Propagated by homology from SMP0653502

Summary:
The metabolism of 1-Acyl-sn-glycero-3-phosphoethanolamine compounds represents a tightly coordinated sequence of biosynthetic and degradative processes that connect lipid metabolism with central carbon pathways such as glycolysis. The pathway typically begins with the formation of glycerol 3-phosphate, generated through the NADPH-dependent reduction of dihydroxyacetone phosphate (DHAP) by glycerol-3-phosphate dehydrogenase, linking the lipid pathway to glycolytic intermediates. This glycerol 3-phosphate then serves as a foundational scaffold for phospholipid biosynthesis. In the first acylation step, glycerol-3-phosphate acyltransferase transfers an acyl group from a corresponding acyl-CoA (such as lauroyl-, myristoyl-, or palmitoyl-CoA) to the sn-1 position, producing a lysophosphatidic acid (LysoPA) species. A second acyl chain, typically unsaturated, is added at the sn-2 position by 1-acylglycerol-3-phosphate O-acyltransferase, forming a fully acylated phosphatidic acid (PA). This PA is then activated by CDP-diglyceride synthetase using cytidine triphosphate (CTP) to yield CDP-diacylglycerol (CDP-DG), a key intermediate in the biosynthesis of phospholipids. Through the action of phosphatidylserine synthase, L-serine is incorporated to form phosphatidylserine (PS), which is subsequently decarboxylated by phosphatidylserine decarboxylase to produce phosphatidylethanolamine (PE). This PE can then undergo N-acylation of its ethanolamine headgroup, catalyzed by phospholipase A1, which transfers an additional acyl group (often saturated) from an acyl-CoA to form 1-Acyl-sn-glycero-3-phosphoethanolamine (N-acyl-PE). At this point, the N-acyl-PE molecule may function as a membrane-associated signaling or structural lipid. However, it can also be routed back into central metabolism. Glycerophosphoryl diester phosphodiesterase hydrolyzes the compound to yield 1-acyl-sn-glycerol 3-phosphate, ethanolamine, and a proton. The liberated ethanolamine is further catabolized by ethanolamine ammonia-lyase, which converts it into acetaldehyde and ammonia. Acetaldehyde is then oxidized by acetaldehyde dehydrogenase in the presence of NAD⁺ and Coenzyme A to form acetyl-CoA, a core metabolic intermediate that feeds directly into the TCA cycle or glycolysis via the acetyl-CoA.